Degradation of aromatic compounds - Leuconostoc mesenteroides KFRI-MG
KEGG pathway lmk01220
Organism: Leuconostoc mesenteroides KFRI-MG (Prokaryotes > Bacteria > Bacilli > Leuconostoc)
The steps and any description are KEGG's general ones. This genome's genes are matched to them by orthology.
Class: Pathway map

Reactions
* 2-Hydroxymuconate <=> gamma-Oxalocrotonate (R03966, EC 5.3.2.6). Catalysed by 4-oxalocrotonate tautomerase: LMES_0569.
* Acetaldehyde => Acetyl-CoA. Acetaldehyde + CoA + NAD+ <=> Acetyl-CoA + NADH + H+ (R00228, EC 1.2.1.10). Catalysed by acetaldehyde dehydrogenase / alcohol dehydrogenase: LMES_0117.
* 2-Hydroxy-5-methyl-cis,cis-muconate <=> 2-Oxo-5-methyl-cis-muconate (R05389, EC 5.3.2.6). Catalysed by 4-oxalocrotonate tautomerase: LMES_0569.
* 1-Hydroxymethylnaphthalene => 1-Naphthaldehyde. 1-Hydroxymethylnaphthalene + NAD+ <=> 1-Naphthaldehyde + NADH + H+ (R06917, EC 1.1.1.1). Catalysed by acetaldehyde dehydrogenase / alcohol dehydrogenase: LMES_0117; alcohol dehydrogenase, propanol-preferring: LMES_1673.
* (2-Naphthyl)methanol => 2-Naphthaldehyde. (2-Naphthyl)methanol + NAD+ <=> 2-Naphthaldehyde + NADH + H+ (R06927, EC 1.1.1.1). Catalysed by acetaldehyde dehydrogenase / alcohol dehydrogenase: LMES_0117; alcohol dehydrogenase, propanol-preferring: LMES_1673.
